# Biosynthesis of cofactors - Kitasatospora albolonga (part 1 of 2)
KEGG pathway kab01240
Organism: Kitasatospora albolonga (Prokaryotes > Bacteria > Actinomycetota > Kitasatospora)
The steps and any description are KEGG's general ones. This genome's genes are matched to them by orthology.
Class: Pathway map

Heme biosynthesis, plants and bacteria, glutamate => heme (module M00121, complete in this genome)
1. L-Glutamate => L-Glutamyl-tRNA(Glu). tRNA(Glu) + L-Glutamate + ATP <=> L-Glutamyl-tRNA(Glu) + Diphosphate + AMP (R05578, EC 6.1.1.17). Catalysed by glutamyl-tRNA synthetase: B7C62_27115.
2. L-Glutamyl-tRNA(Glu) => (S)-4-Amino-5-oxopentanoate. L-Glutamyl-tRNA(Glu) + NADPH + H+ <=> (S)-4-Amino-5-oxopentanoate + tRNA(Glu) + NADP+ (R04109, EC 1.2.1.70). Catalysed by glutamyl-tRNA reductase: B7C62_14175.
3. (S)-4-Amino-5-oxopentanoate => 5-Aminolevulinate. 5-Aminolevulinate <=> (S)-4-Amino-5-oxopentanoate (R02272, EC 5.4.3.8). Catalysed by glutamate-1-semialdehyde 2,1-aminomutase: B7C62_13995.
4. 5-Aminolevulinate => Porphobilinogen. 2 5-Aminolevulinate <=> Porphobilinogen + 2 H2O (R00036, EC 4.2.1.24). Catalysed by porphobilinogen synthase: B7C62_12920, B7C62_14160.
5. Porphobilinogen => Hydroxymethylbilane. 4 Porphobilinogen + H2O <=> Hydroxymethylbilane + 4 Ammonia (R00084, EC 2.5.1.61). Catalysed by hydroxymethylbilane synthase: B7C62_12910, B7C62_14170.
6. Hydroxymethylbilane => Uroporphyrinogen III. Hydroxymethylbilane <=> Uroporphyrinogen III + H2O (R03165, EC 4.2.1.75). Catalysed by uroporphyrinogen-III synthase: B7C62_11555; uroporphyrinogen III methyltransferase / synthase: B7C62_14165.
7. Uroporphyrinogen III => Coproporphyrinogen III. Uroporphyrinogen III <=> Coproporphyrinogen III + 4 CO2 (R03197, EC 4.1.1.37). Catalysed by uroporphyrinogen decarboxylase: B7C62_29770.
8. Coproporphyrinogen III => Protoporphyrinogen IX. Coproporphyrinogen III + 2 S-Adenosyl-L-methionine <=> Protoporphyrinogen IX + 2 CO2 + 2 L-Methionine + 2 5'-Deoxyadenosine (R06895, EC 1.3.98.3). Catalysed by oxygen-independent coproporphyrinogen III oxidase: B7C62_32755.
9. Protoporphyrinogen IX => Protoporphyrin. Protoporphyrinogen IX + 3 Oxygen <=> Protoporphyrin + 3 Hydrogen peroxide (R03222, EC 1.3.3.4). Catalysed by protoporphyrinogen/coproporphyrinogen III oxidase: B7C62_21455, B7C62_29785.
10. Protoporphyrin => Heme. Protoporphyrin + Fe2+ <=> Heme + 2 H+ (R00310, EC 4.98.1.1). Catalysed by protoporphyrin/coproporphyrin ferrochelatase: B7C62_28690.

Cobalamin biosynthesis, cobyrinate a,c-diamide => cobalamin (module M00122, complete in this genome)
1. Cob(II)yrinate a,c diamide => Adenosyl cobyrinate a,c diamide. 2 ATP + 2 Cob(II)yrinate a,c diamide + [Reduced NADPH---hemoprotein reductase] <=> 2 Triphosphate + 2 Adenosyl cobyrinate a,c diamide + [Oxidized NADPH---hemoprotein reductase] (R12184, EC 2.5.1.17). Catalysed by cob(I)alamin adenosyltransferase: B7C62_25840; cob(I)alamin adenosyltransferase: B7C62_06090.
2. Adenosyl cobyrinate a,c diamide => Adenosyl cobyrinate hexaamide. Adenosyl cobyrinate a,c diamide + 4 L-Glutamine + 4 ATP + 4 H2O <=> Adenosyl cobyrinate hexaamide + 4 L-Glutamate + 4 Orthophosphate + 4 ADP (R05225, EC 6.3.5.10). Catalysed by adenosylcobyric acid synthase: B7C62_06080.
3. Adenosyl cobyrinate hexaamide => Adenosyl cobinamide. ATP + Adenosyl cobyrinate hexaamide + (R)-1-Aminopropan-2-ol <=> ADP + Orthophosphate + Adenosyl cobinamide (R07302, EC 6.3.1.10). Catalysed by adenosylcobinamide-phosphate synthase: B7C62_06075.
4. Adenosyl cobinamide => Adenosyl cobinamide phosphate. Adenosyl cobinamide + ATP <=> Adenosyl cobinamide phosphate + ADP (R05221, EC 2.7.1.156). Catalysed by adenosylcobinamide kinase / adenosylcobinamide-phosphate guanylyltransferase: B7C62_07630. Alternatively: Adenosyl cobinamide + GTP <=> Adenosyl cobinamide phosphate + GDP (R06558, EC 2.7.1.156). Catalysed by adenosylcobinamide kinase / adenosylcobinamide-phosphate guanylyltransferase: B7C62_07630.
- Alternative to steps 3-4: Adenosyl cobyrinate hexaamide => Adenosyl cobinamide phosphate. Adenosyl cobyrinate hexaamide + D-1-Aminopropan-2-ol O-phosphate + ATP <=> Adenosyl cobinamide phosphate + ADP + Orthophosphate (R06529, EC 6.3.1.10). Catalysed by adenosylcobinamide-phosphate synthase: B7C62_06075.
5. Adenosyl cobinamide phosphate => Adenosine-GDP-cobinamide. Adenosyl cobinamide phosphate + GTP <=> Adenosine-GDP-cobinamide + Diphosphate (R05222, EC 2.7.7.62). Catalysed by adenosylcobinamide kinase / adenosylcobinamide-phosphate guanylyltransferase: B7C62_07630.
6. New starting compound: Dimethylbenzimidazole => N1-(5-Phospho-alpha-D-ribosyl)-5,6-dimethylbenzimidazole. Nicotinate D-ribonucleotide + Dimethylbenzimidazole <=> Nicotinate + N1-(5-Phospho-alpha-D-ribosyl)-5,6-dimethylbenzimidazole + H+ (R04148, EC 2.4.2.21). Catalysed by nicotinate-nucleotide--dimethylbenzimidazole phosphoribosyltransferase: B7C62_04335, B7C62_07635.
7. N1-(5-Phospho-alpha-D-ribosyl)-5,6-dimethylbenzimidazole => alpha-Ribazole. N1-(5-Phospho-alpha-D-ribosyl)-5,6-dimethylbenzimidazole + H2O <=> alpha-Ribazole + Orthophosphate (R04594, EC 3.1.3.73). Catalysed by ribonuclease H / adenosylcobalamin/alpha-ribazole phosphatase: B7C62_08270.
8. Adenosine-GDP-cobinamide + alpha-Ribazole => Cobamide coenzyme. Cobamide coenzyme + GMP <=> Adenosine-GDP-cobinamide + alpha-Ribazole (R05223, EC 2.7.8.26). Catalysed by adenosylcobinamide-GDP ribazoletransferase: B7C62_07655.

Riboflavin biosynthesis, plants and bacteria, GTP => riboflavin/FMN/FAD (module M00125, complete in this genome)
1. GTP => 2,5-Diamino-6-(5-phospho-D-ribosylamino)pyrimidin-4(3H)-one. GTP + 4 H2O <=> Formate + 2,5-Diamino-6-(5-phospho-D-ribosylamino)pyrimidin-4(3H)-one + 2 Orthophosphate (R00425, EC 3.5.4.25). Catalysed by 3,4-dihydroxy 2-butanone 4-phosphate synthase / GTP cyclohydrolase II: B7C62_03760.
2. 2,5-Diamino-6-(5-phospho-D-ribosylamino)pyrimidin-4(3H)-one => 5-Amino-6-(5'-phosphoribosylamino)uracil. 2,5-Diamino-6-(5-phospho-D-ribosylamino)pyrimidin-4(3H)-one + H2O <=> 5-Amino-6-(5'-phosphoribosylamino)uracil + Ammonia (R03459, EC 3.5.4.26). Catalysed by diaminohydroxyphosphoribosylaminopyrimidine deaminase / 5-amino-6-(5-phosphoribosylamino)uracil reductase: B7C62_03775.
3. 5-Amino-6-(5'-phosphoribosylamino)uracil => 5-Amino-6-(5'-phospho-D-ribitylamino)uracil. 5-Amino-6-(5'-phospho-D-ribitylamino)uracil + NADP+ <=> 5-Amino-6-(5'-phosphoribosylamino)uracil + NADPH + H+ (R03458, EC 1.1.1.193). Catalysed by diaminohydroxyphosphoribosylaminopyrimidine deaminase / 5-amino-6-(5-phosphoribosylamino)uracil reductase: B7C62_03775.
4. 5-Amino-6-(5'-phospho-D-ribitylamino)uracil => 5-Amino-6-(1-D-ribitylamino)uracil. 5-Amino-6-(5'-phospho-D-ribitylamino)uracil + H2O <=> 5-Amino-6-(1-D-ribitylamino)uracil + Orthophosphate (R07280, EC 3.1.3.104). Catalysed by FMN hydrolase / 5-amino-6-(5-phospho-D-ribitylamino)uracil phosphatase: B7C62_13580, B7C62_20645.
5. New starting compound: D-Ribulose 5-phosphate => L-3,4-Dihydroxybutan-2-one 4-phosphate. D-Ribulose 5-phosphate <=> L-3,4-Dihydroxybutan-2-one 4-phosphate + Formate (R07281, EC 4.1.99.12). Catalysed by 3,4-dihydroxy 2-butanone 4-phosphate synthase / GTP cyclohydrolase II: B7C62_03760.
6. 5-Amino-6-(1-D-ribitylamino)uracil + L-3,4-Dihydroxybutan-2-one 4-phosphate => 6,7-Dimethyl-8-(D-ribityl)lumazine. 5-Amino-6-(1-D-ribitylamino)uracil + L-3,4-Dihydroxybutan-2-one 4-phosphate <=> 6,7-Dimethyl-8-(D-ribityl)lumazine + 2 H2O + Orthophosphate (R04457, EC 2.5.1.78). Catalysed by 6,7-dimethyl-8-ribityllumazine synthase: B7C62_03755.
7. 6,7-Dimethyl-8-(D-ribityl)lumazine => Riboflavin. 2 6,7-Dimethyl-8-(D-ribityl)lumazine <=> Riboflavin + 5-Amino-6-(1-D-ribitylamino)uracil (R00066, EC 2.5.1.9). Catalysed by riboflavin synthase: B7C62_03770.
8. Riboflavin => FMN. ATP + Riboflavin <=> ADP + FMN (R00549, EC 2.7.1.26). Catalysed by riboflavin kinase / FMN adenylyltransferase: B7C62_27755.
9. FMN => FAD. ATP + FMN <=> Diphosphate + FAD (R00161, EC 2.7.7.2). Catalysed by riboflavin kinase / FMN adenylyltransferase: B7C62_27755.

Heme biosynthesis, bacteria, glutamyl-tRNA => coproporphyrin III => heme (module M00926, complete in this genome)
1. L-Glutamyl-tRNA(Glu) => (S)-4-Amino-5-oxopentanoate. Reaction R04109 (B7C62_14175), as in step 2 of module M00121.
2. (S)-4-Amino-5-oxopentanoate => 5-Aminolevulinate. Reaction R02272 (B7C62_13995), as in step 3 of module M00121.
3. 5-Aminolevulinate => Porphobilinogen. Reaction R00036 (B7C62_12920, B7C62_14160), as in step 4 of module M00121.
4. Porphobilinogen => Hydroxymethylbilane. Reaction R00084 (B7C62_12910, B7C62_14170), as in step 5 of module M00121.
5. Hydroxymethylbilane => Uroporphyrinogen III. Reaction R03165 (B7C62_11555, B7C62_14165), as in step 6 of module M00121.
6. Uroporphyrinogen III => Coproporphyrinogen III. Reaction R03197 (B7C62_29770), as in step 7 of module M00121.
7. Coproporphyrinogen III => Coproporphyrin III. Coproporphyrinogen III + 3 Oxygen <=> Coproporphyrin III + 3 Hydrogen peroxide (R04178, EC 1.3.3.15). Catalysed by protoporphyrinogen/coproporphyrinogen III oxidase: B7C62_21455, B7C62_29785.
8. Coproporphyrin III => Fe-coproporphyrin III. Fe-coproporphyrin III + 2 H+ <=> Coproporphyrin III + Fe2+ (R11329, EC 4.99.1.9). Catalysed by protoporphyrin/coproporphyrin ferrochelatase: B7C62_28690.
9. Fe-coproporphyrin III => Heme. Fe-coproporphyrin III + 2 Hydrogen peroxide <=> Heme + 2 CO2 + 4 H2O (R11522, EC 1.3.98.5). Catalysed by hydrogen peroxide-dependent heme synthase: B7C62_29790.

Siroheme biosynthesis, glutamyl-tRNA => siroheme (module M00846, complete in this genome)
1. L-Glutamyl-tRNA(Glu) => (S)-4-Amino-5-oxopentanoate. Reaction R04109 (B7C62_14175), as in step 2 of module M00121.
2. (S)-4-Amino-5-oxopentanoate => 5-Aminolevulinate. Reaction R02272 (B7C62_13995), as in step 3 of module M00121.
3. 5-Aminolevulinate => Porphobilinogen. Reaction R00036 (B7C62_12920, B7C62_14160), as in step 4 of module M00121.
4. Porphobilinogen => Hydroxymethylbilane. Reaction R00084 (B7C62_12910, B7C62_14170), as in step 5 of module M00121.
5. Hydroxymethylbilane => Uroporphyrinogen III. Reaction R03165 (B7C62_11555, B7C62_14165), as in step 6 of module M00121.
6. Uroporphyrinogen III => Precorrin 2. 2 S-Adenosyl-L-methionine + Uroporphyrinogen III <=> 2 S-Adenosyl-L-homocysteine + Precorrin 2 (R03194, EC 2.1.1.107). Catalysed by uroporphyrin-III C-methyltransferase / precorrin-2 dehydrogenase / sirohydrochlorin ferrochelatase: B7C62_04330; uroporphyrinogen III methyltransferase / synthase: B7C62_14165.
7. Precorrin 2 => Sirohydrochlorin. Precorrin 2 + NAD+ <=> Sirohydrochlorin + NADH + H+ (R03947, EC 1.3.1.76). Catalysed by uroporphyrin-III C-methyltransferase / precorrin-2 dehydrogenase / sirohydrochlorin ferrochelatase: B7C62_04330.
8. Sirohydrochlorin => Siroheme. Siroheme + 2 H+ <=> Fe2+ + Sirohydrochlorin (R02864, EC 4.99.1.4). Catalysed by uroporphyrin-III C-methyltransferase / precorrin-2 dehydrogenase / sirohydrochlorin ferrochelatase: B7C62_04330.

Menaquinone biosynthesis, futalosine pathway (module M00930, complete in this genome)
1. Chorismate => 3-[(1-Carboxyvinyl)oxy]benzoate. Chorismate <=> 3-[(1-Carboxyvinyl)oxy]benzoate + H2O (R10666, EC 4.2.1.151). Catalysed by chorismate dehydratase: B7C62_21220.
2. 3-[(1-Carboxyvinyl)oxy]benzoate => 6-Amino-6-deoxyfutalosine. S-Adenosyl-L-methionine + 3-[(1-Carboxyvinyl)oxy]benzoate + H2O <=> 6-Amino-6-deoxyfutalosine + L-Methionine + HCO3- (R10667, EC 2.5.1.120). Catalysed by aminodeoxyfutalosine synthase: B7C62_13925.
3. 6-Amino-6-deoxyfutalosine => Futalosine. 6-Amino-6-deoxyfutalosine + H2O <=> Futalosine + Ammonia (R10695, EC 3.5.4.40). Catalysed by aminodeoxyfutalosine deaminase: B7C62_27540.
4. Futalosine => Dehypoxanthine futalosine. Futalosine + H2O <=> Dehypoxanthine futalosine + Hypoxanthine (R08587, EC 3.2.2.26). Catalysed by futalosine hydrolase: B7C62_20040.
5. Dehypoxanthine futalosine => Cyclic dehypoxanthine futalosine. Dehypoxanthine futalosine + S-Adenosyl-L-methionine <=> Cyclic dehypoxanthine futalosine + 5'-Deoxyadenosine + L-Methionine (R08588, EC 1.21.98.1). Catalysed by cyclic dehypoxanthinyl futalosine synthase: B7C62_21230.
6. Cyclic dehypoxanthine futalosine => 1,4-Dihydroxy-6-naphthoate. Cyclic dehypoxanthine futalosine <=> 1,4-Dihydroxy-6-naphthoate + Glycerone (R08589, EC 4.1.99.29). Catalysed by 5,8-dihydroxy-2-naphthoate synthase: B7C62_20035.

Pyrimidine ribonucleotide biosynthesis, UMP => UDP/UTP,CDP/CTP (module M00052, complete in this genome)
1. UMP <=> UDP. ATP + UMP <=> ADP + UDP (R00158, EC 2.7.4.22). Catalysed by uridylate kinase: B7C62_27455.
2. UDP <=> UTP. ATP + UDP <=> ADP + UTP (R00156, EC 2.7.4.6). Catalysed by nucleoside-diphosphate kinase: B7C62_09710.
3. UTP => CTP. ATP + UTP + Ammonia <=> ADP + Orthophosphate + CTP (R00571, EC 6.3.4.2). Catalysed by CTP synthase: B7C62_05645. Alternatively: ATP + UTP + L-Glutamine + H2O <=> ADP + Orthophosphate + CTP + L-Glutamate (R00573, EC 6.3.4.2). Catalysed by CTP synthase: B7C62_05645.
4. CTP <=> CDP. ATP + CDP <=> ADP + CTP (R00570, EC 2.7.4.6). Catalysed by nucleoside-diphosphate kinase: B7C62_09710.

NAD biosynthesis, aspartate => quinolinate => NAD (module M00115, complete in this genome)
1. L-Aspartate => Iminoaspartate. L-Aspartate + Oxygen <=> Iminoaspartate + Hydrogen peroxide (R00481, EC 1.4.3.16). Catalysed by L-aspartate oxidase: B7C62_14430.
2. Iminoaspartate => Quinolinate. Quinolinate + 2 H2O + Orthophosphate <=> Iminoaspartate + Glycerone phosphate (R04292, EC 2.5.1.72). Catalysed by quinolinate synthase: B7C62_07575.
3. Quinolinate => Nicotinate D-ribonucleotide. Nicotinate D-ribonucleotide + Diphosphate + CO2 <=> Quinolinate + 5-Phospho-alpha-D-ribose 1-diphosphate (R03348, EC 2.4.2.19). Catalysed by nicotinate-nucleotide pyrophosphorylase (carboxylating): B7C62_14425.
4. Nicotinate D-ribonucleotide => Deamino-NAD+. ATP + Nicotinate D-ribonucleotide <=> Diphosphate + Deamino-NAD+ (R03005, EC 2.7.7.18). Catalysed by nicotinate-nucleotide adenylyltransferase: B7C62_09550.
5. Deamino-NAD+ => NAD+. ATP + Deamino-NAD+ + L-Glutamine + H2O <=> AMP + Diphosphate + NAD+ + L-Glutamate (R00257, EC 6.3.5.1). Catalysed by NAD+ synthase (glutamine-hydrolysing): B7C62_08025.

Coenzyme A biosynthesis, pantothenate => CoA (module M00120, complete in this genome)
1. Pantothenate => D-4'-Phosphopantothenate. ATP + Pantothenate <=> ADP + D-4'-Phosphopantothenate (R03018, EC 2.7.1.33). Catalysed by type I pantothenate kinase: B7C62_22240; type III pantothenate kinase: B7C62_14420.
2. D-4'-Phosphopantothenate => (R)-4'-Phosphopantothenoyl-L-cysteine. CTP + D-4'-Phosphopantothenate + L-Cysteine <=> CMP + Diphosphate + (R)-4'-Phosphopantothenoyl-L-cysteine (R04231, EC 6.3.2.5). Catalysed by phosphopantothenoylcysteine decarboxylase / phosphopantothenate---cysteine ligase: B7C62_03905.
3. (R)-4'-Phosphopantothenoyl-L-cysteine => Pantetheine 4'-phosphate. (R)-4'-Phosphopantothenoyl-L-cysteine <=> Pantetheine 4'-phosphate + CO2 (R03269, EC 4.1.1.36). Catalysed by phosphopantothenoylcysteine decarboxylase / phosphopantothenate---cysteine ligase: B7C62_03905.
4. Pantetheine 4'-phosphate => Dephospho-CoA. ATP + Pantetheine 4'-phosphate <=> Diphosphate + Dephospho-CoA (R03035, EC 2.7.7.3). Catalysed by pantetheine-phosphate adenylyltransferase: B7C62_27245.
5. Dephospho-CoA => CoA. ATP + Dephospho-CoA <=> ADP + CoA (R00130, EC 2.7.1.24). Catalysed by dephospho-CoA kinase: B7C62_06625.

Biotin biosynthesis, pimeloyl-ACP/CoA => biotin (module M00123, complete in this genome)
1. Pimeloyl-[acyl-carrier protein] => 8-Amino-7-oxononanoate. Pimeloyl-[acyl-carrier protein] + L-Alanine <=> 8-Amino-7-oxononanoate + Acyl-carrier protein + CO2 (R10124, EC 2.3.1.47). Catalysed by 8-amino-7-oxononanoate synthase: B7C62_02885.
2. New starting compound: Pimeloyl-CoA => 8-Amino-7-oxononanoate. Pimeloyl-CoA + L-Alanine <=> 8-Amino-7-oxononanoate + CoA + CO2 (R03210, EC 2.3.1.47). Catalysed by 8-amino-7-oxononanoate synthase: B7C62_02885.
3. 8-Amino-7-oxononanoate => 7,8-Diaminononanoate. S-Adenosyl-L-methionine + 8-Amino-7-oxononanoate <=> S-Adenosyl-4-methylthio-2-oxobutanoate + 7,8-Diaminononanoate (R03231, EC 2.6.1.62). Catalysed by adenosylmethionine---8-amino-7-oxononanoate aminotransferase: B7C62_02895.
4. 7,8-Diaminononanoate => Dethiobiotin. ATP + 7,8-Diaminononanoate + CO2 <=> ADP + Orthophosphate + Dethiobiotin (R03182, EC 6.3.3.3). Catalysed by dethiobiotin synthetase: B7C62_02900.
5. Dethiobiotin => Biotin. Dethiobiotin + Sulfur donor + 2 S-Adenosyl-L-methionine + 2 e- + 2 H+ <=> Biotin + 2 L-Methionine + 2 5'-Deoxyadenosine (R01078, EC 2.8.1.6). Catalysed by biotin synthase: B7C62_02890.

Adenine ribonucleotide biosynthesis, IMP => ADP,ATP (module M00049, complete in this genome)
1. IMP => N6-(1,2-Dicarboxyethyl)-AMP. GTP + IMP + L-Aspartate <=> GDP + Orthophosphate + N6-(1,2-Dicarboxyethyl)-AMP (R01135, EC 6.3.4.4). Catalysed by adenylosuccinate synthase: B7C62_15450.
2. N6-(1,2-Dicarboxyethyl)-AMP => AMP. N6-(1,2-Dicarboxyethyl)-AMP <=> Fumarate + AMP (R01083, EC 4.3.2.2). Catalysed by adenylosuccinate lyase: B7C62_02940.
3. AMP => ADP. ATP + AMP <=> 2 ADP (R00127, EC 2.7.4.3). Catalysed by adenylate kinase: B7C62_22150.
4. ADP => ATP. ATP + NDP <=> ADP + Nucleoside triphosphate (R00331, EC 2.7.4.6). Catalysed by nucleoside-diphosphate kinase: B7C62_09710.

Lipoic acid biosynthesis, plants and bacteria, octanoyl-ACP => dihydrolipoyl-E2/H (module M00881, complete in this genome)
1. Octanoyl-[acp] => [Lipoyl-carrier protein E2]-N6-octanoyl-L-lysine. Reaction R12427. No gene is listed for this step.
2. [Lipoyl-carrier protein E2]-N6-octanoyl-L-lysine => Enzyme N6-(dihydrolipoyl)lysine. [Lipoyl-carrier protein E2]-N6-octanoyl-L-lysine + [Fe-S] cluster scaffold protein carrying a [4Fe-4S]2+ cluster + 2 S-Adenosyl-L-methionine + 2 Reduced [2Fe-2S] ferredoxin + 8 H+ <=> Enzyme N6-(dihydrolipoyl)lysine + [Fe-S] cluster scaffold protein + 2 Hydrogen sulfide + 4 Fe2+ + 2 L-Methionine + 2 5'-Deoxyadenosine + 2 Oxidized [2Fe-2S] ferredoxin (R12423, EC 2.8.1.8). Catalysed by lipoyl synthase: B7C62_07720.
3. From the substrate of step 1: Octanoyl-[acp] => [Glycine cleavage system H]-N6-octanoyl-L-lysine. Reaction R12428. No gene is listed for this step.
4. [Glycine cleavage system H]-N6-octanoyl-L-lysine => Dihydrolipoylprotein. [Glycine cleavage system H]-N6-octanoyl-L-lysine + [Fe-S] cluster scaffold protein carrying a [4Fe-4S]2+ cluster + 2 S-Adenosyl-L-methionine + 2 Reduced [2Fe-2S] ferredoxin + 8 H+ <=> Dihydrolipoylprotein + [Fe-S] cluster scaffold protein + 2 Hydrogen sulfide + 4 Fe2+ + 2 L-Methionine + 2 5'-Deoxyadenosine + 2 Oxidized [2Fe-2S] ferredoxin (R12424, EC 2.8.1.8). Catalysed by lipoyl synthase: B7C62_07720.

Cobalamin biosynthesis, aerobic, uroporphyrinogen III => precorrin 2 => cobyrinate a,c-diamide (module M00925, partly present)
1. Uroporphyrinogen III => Precorrin 2. Reaction R03194 (B7C62_04330, B7C62_14165), as in step 6 of module M00846.
2. Precorrin 2 => Precorrin 3A. S-Adenosyl-L-methionine + Precorrin 2 <=> S-Adenosyl-L-homocysteine + Precorrin 3A + H+ (R03948, EC 2.1.1.130). Catalysed by precorrin-2 C20-methyltransferase / precorrin-3B C17-methyltransferase: B7C62_18145.
3. Precorrin 3A => Precorrin 3B. Precorrin 3A + Oxygen + NADH + H+ <=> Precorrin 3B + NAD+ + H2O (R05217, EC 1.14.13.83). Catalysed by precorrin-3B synthase: B7C62_18155.
4. Precorrin 3B => Precorrin 4. S-Adenosyl-L-methionine + Precorrin 3B <=> S-Adenosyl-L-homocysteine + Precorrin 4 (R05180, EC 2.1.1.131). Catalysed by precorrin-2 C20-methyltransferase / precorrin-3B C17-methyltransferase: B7C62_18145.
5. Precorrin 4 => Precorrin 5. S-Adenosyl-L-methionine + Precorrin 4 <=> S-Adenosyl-L-homocysteine + Precorrin 5 (R05181, EC 2.1.1.133). Catalysed by precorrin-4/cobalt-precorrin-4 C11-methyltransferase: B7C62_18065.
6. Precorrin 5 => Precorrin 6X. Precorrin 6X + Acetate + S-Adenosyl-L-homocysteine <=> Precorrin 5 + S-Adenosyl-L-methionine + H2O (R05219, EC 2.1.1.152). Catalysed by precorrin-6A synthase: B7C62_31380.
7. Precorrin 6X => Precorrin 6Y. Precorrin 6Y + NADP+ <=> Precorrin 6X + NADPH + H+ (R05150, EC 1.3.1.54). Catalysed by precorrin-6A/cobalt-precorrin-6A reductase: B7C62_18140.
8. Precorrin 6Y => Precorrin 8X. 2 S-Adenosyl-L-methionine + Precorrin 6Y <=> 2 S-Adenosyl-L-homocysteine + Precorrin 8X + CO2 (R05149, EC 2.1.1.132). Catalysed by precorrin-6B C5,15-methyltransferase / cobalt-precorrin-6B C5,C15-methyltransferase: B7C62_04340, B7C62_18060.
9. Precorrin 8X <=> Hydrogenobyrinate (R05177, EC 5.4.99.61). Catalysed by precorrin-8X/cobalt-precorrin-8 methylmutase: cobH (B7C62_18150).
10. Hydrogenobyrinate => Hydrogenobyrinate a,c diamide. Hydrogenobyrinate + 2 L-Glutamine + 2 ATP + 2 H2O <=> Hydrogenobyrinate a,c diamide + 2 Orthophosphate + 2 L-Glutamate + 2 ADP (R05224, EC 6.3.5.9). Catalysed by cobyrinic acid a,c-diamide synthase: B7C62_06095.
11. Hydrogenobyrinate a,c diamide => Cob(II)yrinate a,c diamide. Hydrogenobyrinate a,c diamide + Cobalt ion + ATP + H2O <=> Cob(II)yrinate a,c diamide + Orthophosphate + ADP + H+ (R05227, EC 6.6.1.2). Catalysed by cobaltochelatase CobN: B7C62_18160.

De novo pyrimidine biosynthesis, glutamine (+ PRPP) => UMP (module M00051, partly present)
1. L-Glutamine => Carbamoyl phosphate. 2 ATP + L-Glutamine + HCO3- + H2O <=> 2 ADP + Orthophosphate + L-Glutamate + Carbamoyl phosphate (R00575, EC 6.3.5.5). Catalysed by carbamoyl-phosphate synthase large subunit: carB (B7C62_03935); carbamoyl-phosphate synthase small subunit: B7C62_03940.
2. Carbamoyl phosphate => N-Carbamoyl-L-aspartate. Carbamoyl phosphate + L-Aspartate <=> Orthophosphate + N-Carbamoyl-L-aspartate (R01397, EC 2.1.3.2). Catalysed by aspartate carbamoyltransferase catalytic subunit: B7C62_03955.
3. N-Carbamoyl-L-aspartate => (S)-Dihydroorotate. (S)-Dihydroorotate + H2O <=> N-Carbamoyl-L-aspartate (R01993, EC 3.5.2.3). Catalysed by dihydroorotase: B7C62_03950.
4. (S)-Dihydroorotate => Orotate. (S)-Dihydroorotate + Quinone <=> Orotate + Hydroquinone (R01868, EC 1.3.5.2). Catalysed by dihydroorotate dehydrogenase: B7C62_03930.
5. Orotate + 5-Phospho-alpha-D-ribose 1-diphosphate => Orotidine 5'-phosphate. Orotidine 5'-phosphate + Diphosphate <=> Orotate + 5-Phospho-alpha-D-ribose 1-diphosphate (R01870, EC 2.4.2.10). Catalysed by orotate phosphoribosyltransferase: B7C62_15525.
